Cardiolipin Biosynthesis CL(12:0/14:0/20:1(13Z)/26:1(9Z)) (SMP0005539, PW006337)

Organism: Saccharomyces cerevisiae
Category: Metabolite Pathway / Metabolic

Description
The biosynthesis of cardiolipin (CL) begins in the endoplasmic reticulum. Glycerone phosphate interacts with an NADPH resulting in the release of NADP and glycerol 3-phosphate. Glycerol 3-phosphate reacts with glycerol-3-phosphate O-acyltransferase resulting in the release of 1-acyl-sn-glycerol 3-phosphate (lysophosphatidic acid or LysoPA). The resulting compound reacts with an acyl-CoA via lysophosphatidate acyltransferase, resulting in the release of a phosphatidic acid (PA or 1,2-diacyl-sn-glycerol 3-phosphate). Phosphatidic acid is transported to the mitochondrial outer membrane. Once in, it gets transported into the mitochondrial inner membrane. The phosphatidic acid reacts with cytidine triphosphate through a phosphatidate cytidyltransferase resulting in the release of a CDP-diacylglycerol (CDP-DG). The resulting compound reacts with a glycerol 3-phosphate through a CDP-diacylglycerol-glycerol-3-phosphate 3-phosphatidyltransferase resulting in the release of cytidine monophosphate and phosphatidylglycerophosphate (PGP). PGP reacts with phosphatidylglycerophosphatase GEP4 resulting in the release of phosphatidylglycerol (PG). PG reacts with a CDP-DG through a cardiolipin synthase resulting in the release of CL and cytidine monophosphate. Cardiolipin remodelling begins with the removal of an acyl chain to form 1-monolysocardiolipin (1-MLCL) via the lipase Cld1p. This is followed by the enzyme Taz1p transferring an acyl chain from a phospholipid (e.g. phosphatidylcholine) to reform cardiolipin.

Reactions
1. Hydrogen Ion + Glycerone phosphate + NADPH => NADP + Glycerol 3-phosphate
2. (2E)-Hexadecenoyl-CoA + Glycerol 3-phosphate => Coenzyme A + 1-palmitoylglycerol 3-phosphate; catalysed by Glycerol-3-phosphate O-acyltransferase (GPT2, SCT1)
3. Palmityl-CoA + 1-palmitoylglycerol 3-phosphate => Coenzyme A + PA(12:0/14:0); catalysed by oleoyl-CoA: lysophosphatidate acyltransferase (LOA1, ALE1, TGL4, SLC1, TGL5)
4. Transport: PA(12:0/14:0) [Mitochondrial Outer Membrane] => PA(12:0/14:0) [Inner Membrane]; transporter: Ups1/Mdm35p heterodimer (UPS1, MDM35)
5. Transport: PA(12:0/14:0) [Endoplasmic Reticulum] => PA(12:0/14:0) [Mitochondrial Outer Membrane]; transporter: ERMES COMPLEX (MMM1, MDM12, MDM10, MDM34)
6. Cytidine triphosphate + Hydrogen Ion + PA(12:0/14:0) => CDP-DG(12:0/14:0) + Pyrophosphate; catalysed by Phosphatidate cytidylyltransferase (CDS1, TAM41); EC 2.7.7.41
7. CDP-DG(12:0/14:0) + Glycerol 3-phosphate => Cytidine monophosphate + PGP(16:0/16:0) + Hydrogen Ion; catalysed by CDP-diacylglycerol--glycerol-3-phosphate 3-phosphatidyltransferase (PGS1); EC 2.7.8.5
8. Water + PGP(16:0/16:0) => PG(16:0/16:0) + Phosphate; catalysed by Phosphatidylglycerophosphatase GEP4, mitochondrial (GEP4); EC 3.1.3.27
9. PG(16:0/16:0) + CDP-DG(20:1(13Z)/26:1(9Z)) => Cytidine monophosphate + Hydrogen Ion + CL(12:0/14:0/20:1(13Z)/26:1(9Z)); catalysed by Cardiolipin synthase (CMP-forming) (CRD1); EC 2.7.8.41
10. CL(12:0/14:0/20:1(13Z)/26:1(9Z)) => CL(12:0/14:0/20:1(13Z)/26:1(9Z)) (the change is not specified)
11. CL(12:0/14:0/20:1(13Z)/26:1(9Z)) => 1-MLCL(0:0/12:0/14:0/20:1(13Z)); catalysed by lipase Cldp1 (CENPK1137D_3078)
12. 1-MLCL(0:0/12:0/14:0/20:1(13Z)) => 2-MLCL(16:0/16:0/16:0/0:0)
13. 2-MLCL(16:0/16:0/16:0/0:0) => 2-MLCL(16:0/16:0/16:0/0:0) (the change is not specified)
14. 2-MLCL(16:0/16:0/16:0/0:0) => CL(12:0/14:0/20:1(13Z)/26:1(9Z)); catalysed by transacylase Taz1p (CENPK1137D_1833)

Proteins
Glycerol-3-phosphate O-acyltransferase 2 (GPT2, P36148); Glycerol-3-phosphate O-acyltransferase 1 (SCT1, P32784); acyl-CoA:lyso-phospholipid acyltransferase (ALE1, Q08548); Probable 1-acyl-sn-glycerol-3-phosphate acyltransferase (SLC1, P33333); Lipase 4 (TGL4, P36165); Lysophosphatidic acid:oleoyl-CoA acyltransferase 1 (LOA1, Q06508); Lipase 5 (TGL5, Q12043); CDP-diacylglycerol--glycerol-3-phosphate 3-phosphatidyltransferase (PGS1, P25578); Phosphatidate cytidylyltransferase, mitochondrial (TAM41, P53230); Phosphatidylglycerophosphatase GEP4, mitochondrial (GEP4, P38812); Protein UPS1, mitochondrial (UPS1, Q05776); Mitochondrial distribution and morphology protein 34 (MDM34, P53083); Phosphatidate cytidylyltransferase (CDS1, P38221); Mitochondrial distribution and morphology protein 35 (MDM35, O60200); Maintenance of mitochondrial morphology protein 1 (MMM1, P41800); Mitochondrial distribution and morphology protein 10 (MDM10, P18409); Mitochondrial distribution and morphology protein 12 (MDM12, Q92328); Cardiolipin synthase (CMP-forming) (CRD1, Q07560); lipase Cldp1 (CENPK1137D_3078, N1P9W4); transacylase Taz1p (CENPK1137D_1833, N1NWI7)

Metabolites
(2E)-Hexadecenoyl-CoA; 1-MLCL(0:0/12:0/14:0/20:1(13Z)); 1-palmitoylglycerol 3-phosphate; 2-MLCL(16:0/16:0/16:0/0:0); CDP-DG(12:0/14:0); CDP-DG(20:1(13Z)/26:1(9Z)); CL(12:0/14:0/20:1(13Z)/26:1(9Z)); Coenzyme A; Cytidine monophosphate; Cytidine triphosphate; Glycerol 3-phosphate; Glycerone phosphate; Hydrogen Ion; NADP; NADPH; PA(12:0/14:0); PG(16:0/16:0); PGP(16:0/16:0); Palmityl-CoA; Phosphate; Pyrophosphate; Water

References
PMID 8196651, PMID 7961476, PMID 15210723, PMID 7476212, PMID 8789261, PMID 9169874, PMID 11544256, PMID 8196765, PMID 24374639, PMID 7608137, PMID 1332308, PMID 8972579, PMID 8203164